Pathway: Fatty acid biosynthesis - Escherichia coli K-12 W3110
KEGG pathway ecj00061
Organism: Escherichia coli K-12 W3110 (Prokaryotes > Bacteria > Enterobacteria > Escherichia)
Genes are placed on KEGG's reference pathway by orthology. The organism may not use every step.
Class: Metabolism > Lipid metabolism

[Fatty acid biosynthesis, elongation (module M00083, complete in this genome)]
Step 1: Acetyl-[acyl-carrier protein] + Malonyl-[acyl-carrier protein] => Acetoacetyl-[acp]. Acetyl-[acyl-carrier protein] + Malonyl-[acyl-carrier protein] <=> Acetoacetyl-[acp] + CO2 + Acyl-carrier protein (R04355, EC 2.3.1.179, 2.3.1.41). Catalysed by 3-oxoacyl-[acyl-carrier-protein] synthase I: fabB (JW2320); 3-oxoacyl-[acyl-carrier-protein] synthase II: fabF (JW1081).
Step 2: Acetoacetyl-[acp] <=> (3R)-3-Hydroxybutanoyl-[acyl-carrier protein]. (3R)-3-Hydroxybutanoyl-[acyl-carrier protein] + NADP+ <=> Acetoacetyl-[acp] + NADPH + H+ (R04533, EC 1.1.1.100). Catalysed by 3-oxoacyl-[acyl-carrier protein] reductase: fabG (JW1079).
Step 3: (3R)-3-Hydroxybutanoyl-[acyl-carrier protein] <=> But-2-enoyl-[acyl-carrier protein]. (3R)-3-Hydroxybutanoyl-[acyl-carrier protein] <=> But-2-enoyl-[acyl-carrier protein] + H2O (R04428, EC 4.2.1.59). Catalysed by 3-hydroxyacyl-[acyl-carrier protein] dehydratase / trans-2-decenoyl-[acyl-carrier protein] isomerase: fabA (JW0937); 3-hydroxyacyl-[acyl-carrier-protein] dehydratase: fabZ (JW0175).
Step 4: But-2-enoyl-[acyl-carrier protein] <=> Butyryl-[acp]. Butyryl-[acp] + NAD+ <=> But-2-enoyl-[acyl-carrier protein] + NADH + H+ (R04429, EC 1.3.1.9). Catalysed by enoyl-[acyl-carrier protein] reductase I: fabI (JW1281). Alternatively: Butyryl-[acp] + NADP+ <=> But-2-enoyl-[acyl-carrier protein] + NADPH + H+ (R04430, EC 1.3.1.10). Catalysed by enoyl-[acyl-carrier protein] reductase I: fabI.
Step 5: Butyryl-[acp] + Malonyl-[acyl-carrier protein] => 3-Oxohexanoyl-[acp]. Butyryl-[acp] + Malonyl-[acyl-carrier protein] <=> 3-Oxohexanoyl-[acp] + CO2 + Acyl-carrier protein (R04952, EC 2.3.1.179, 2.3.1.41). Catalysed by 3-oxoacyl-[acyl-carrier-protein] synthase I: fabB; 3-oxoacyl-[acyl-carrier-protein] synthase II: fabF.
Step 6: 3-Oxohexanoyl-[acp] <=> (3R)-3-Hydroxyhexanoyl-[acyl-carrier protein]. (3R)-3-Hydroxyhexanoyl-[acyl-carrier protein] + NADP+ <=> 3-Oxohexanoyl-[acp] + NADPH + H+ (R04953, EC 1.1.1.100). Catalysed by 3-oxoacyl-[acyl-carrier protein] reductase: fabG.
Step 7: (3R)-3-Hydroxyhexanoyl-[acyl-carrier protein] <=> trans-Hex-2-enoyl-[acp]. (3R)-3-Hydroxyhexanoyl-[acyl-carrier protein] <=> trans-Hex-2-enoyl-[acp] + H2O (R04954, EC 4.2.1.59). Catalysed by 3-hydroxyacyl-[acyl-carrier protein] dehydratase / trans-2-decenoyl-[acyl-carrier protein] isomerase: fabA; 3-hydroxyacyl-[acyl-carrier-protein] dehydratase: fabZ.
Step 8: trans-Hex-2-enoyl-[acp] <=> Hexanoyl-[acp]. Hexanoyl-[acp] + NAD+ <=> trans-Hex-2-enoyl-[acp] + NADH + H+ (R04955, EC 1.3.1.9). Catalysed by enoyl-[acyl-carrier protein] reductase I: fabI. Alternatively: Hexanoyl-[acp] + NADP+ <=> trans-Hex-2-enoyl-[acp] + NADPH + H+ (R04956, EC 1.3.1.10). Catalysed by enoyl-[acyl-carrier protein] reductase I: fabI.
Step 9: Hexanoyl-[acp] + Malonyl-[acyl-carrier protein] => 3-Oxooctanoyl-[acp]. Hexanoyl-[acp] + Malonyl-[acyl-carrier protein] <=> 3-Oxooctanoyl-[acp] + CO2 + Acyl-carrier protein (R04957, EC 2.3.1.179, 2.3.1.41). Catalysed by 3-oxoacyl-[acyl-carrier-protein] synthase I: fabB; 3-oxoacyl-[acyl-carrier-protein] synthase II: fabF.
Step 10: 3-Oxooctanoyl-[acp] <=> (3R)-3-Hydroxyoctanoyl-[acyl-carrier protein]. (3R)-3-Hydroxyoctanoyl-[acyl-carrier protein] + NADP+ <=> 3-Oxooctanoyl-[acp] + NADPH + H+ (R04536, EC 1.1.1.100). Catalysed by 3-oxoacyl-[acyl-carrier protein] reductase: fabG.
Step 11: (3R)-3-Hydroxyoctanoyl-[acyl-carrier protein] <=> trans-Oct-2-enoyl-[acp]. (3R)-3-Hydroxyoctanoyl-[acyl-carrier protein] <=> trans-Oct-2-enoyl-[acp] + H2O (R04537, EC 4.2.1.59). Catalysed by 3-hydroxyacyl-[acyl-carrier protein] dehydratase / trans-2-decenoyl-[acyl-carrier protein] isomerase: fabA; 3-hydroxyacyl-[acyl-carrier-protein] dehydratase: fabZ.
Step 12: trans-Oct-2-enoyl-[acp] <=> Octanoyl-[acp]. Octanoyl-[acp] + NAD+ <=> trans-Oct-2-enoyl-[acp] + NADH + H+ (R04958, EC 1.3.1.9). Catalysed by enoyl-[acyl-carrier protein] reductase I: fabI. Alternatively: Octanoyl-[acp] + NADP+ <=> trans-Oct-2-enoyl-[acp] + NADPH + H+ (R04959, EC 1.3.1.10). Catalysed by enoyl-[acyl-carrier protein] reductase I: fabI.
Step 13: Octanoyl-[acp] + Malonyl-[acyl-carrier protein] => 3-Oxodecanoyl-[acp]. Octanoyl-[acp] + Malonyl-[acyl-carrier protein] <=> 3-Oxodecanoyl-[acp] + CO2 + Acyl-carrier protein (R04960, EC 2.3.1.179, 2.3.1.41). Catalysed by 3-oxoacyl-[acyl-carrier-protein] synthase I: fabB; 3-oxoacyl-[acyl-carrier-protein] synthase II: fabF.
Step 14: 3-Oxodecanoyl-[acp] <=> (3R)-3-Hydroxydecanoyl-[acyl-carrier protein]. (3R)-3-Hydroxydecanoyl-[acyl-carrier protein] + NADP+ <=> 3-Oxodecanoyl-[acp] + NADPH (R04534, EC 1.1.1.100). Catalysed by 3-oxoacyl-[acyl-carrier protein] reductase: fabG.
Step 15: (3R)-3-Hydroxydecanoyl-[acyl-carrier protein] <=> trans-Dec-2-enoyl-[acp]. (3R)-3-Hydroxydecanoyl-[acyl-carrier protein] <=> trans-Dec-2-enoyl-[acp] + H2O (R04535, EC 4.2.1.59). Catalysed by 3-hydroxyacyl-[acyl-carrier protein] dehydratase / trans-2-decenoyl-[acyl-carrier protein] isomerase: fabA; 3-hydroxyacyl-[acyl-carrier-protein] dehydratase: fabZ.
Step 16: trans-Dec-2-enoyl-[acp] <=> Decanoyl-[acp]. Decanoyl-[acp] + NAD+ <=> trans-Dec-2-enoyl-[acp] + NADH + H+ (R04961, EC 1.3.1.9). Catalysed by enoyl-[acyl-carrier protein] reductase I: fabI. Alternatively: Decanoyl-[acp] + NADP+ <=> trans-Dec-2-enoyl-[acp] + NADPH + H+ (R04962, EC 1.3.1.10). Catalysed by enoyl-[acyl-carrier protein] reductase I: fabI.
Step 17: Decanoyl-[acp] + Malonyl-[acyl-carrier protein] => 3-Oxododecanoyl-[acp]. Decanoyl-[acp] + Malonyl-[acyl-carrier protein] <=> 3-Oxododecanoyl-[acp] + CO2 + Acyl-carrier protein (R04963, EC 2.3.1.179, 2.3.1.41). Catalysed by 3-oxoacyl-[acyl-carrier-protein] synthase I: fabB; 3-oxoacyl-[acyl-carrier-protein] synthase II: fabF.
Step 18: 3-Oxododecanoyl-[acp] <=> (3R)-3-Hydroxydodecanoyl-[acyl-carrier protein]. (3R)-3-Hydroxydodecanoyl-[acyl-carrier protein] + NADP+ <=> 3-Oxododecanoyl-[acp] + NADPH + H+ (R04964, EC 1.1.1.100). Catalysed by 3-oxoacyl-[acyl-carrier protein] reductase: fabG.
Step 19: (3R)-3-Hydroxydodecanoyl-[acyl-carrier protein] <=> trans-Dodec-2-enoyl-[acp]. (3R)-3-Hydroxydodecanoyl-[acyl-carrier protein] <=> trans-Dodec-2-enoyl-[acp] + H2O (R04965, EC 4.2.1.59). Catalysed by 3-hydroxyacyl-[acyl-carrier protein] dehydratase / trans-2-decenoyl-[acyl-carrier protein] isomerase: fabA; 3-hydroxyacyl-[acyl-carrier-protein] dehydratase: fabZ.
Step 20: trans-Dodec-2-enoyl-[acp] <=> Dodecanoyl-[acyl-carrier protein]. Dodecanoyl-[acyl-carrier protein] + NAD+ <=> trans-Dodec-2-enoyl-[acp] + NADH + H+ (R04724, EC 1.3.1.9). Catalysed by enoyl-[acyl-carrier protein] reductase I: fabI. Alternatively: Dodecanoyl-[acyl-carrier protein] + NADP+ <=> trans-Dodec-2-enoyl-[acp] + NADPH + H+ (R04725, EC 1.3.1.10). Catalysed by enoyl-[acyl-carrier protein] reductase I: fabI.
Step 21: Dodecanoyl-[acyl-carrier protein] + Malonyl-[acyl-carrier protein] => 3-Oxotetradecanoyl-[acp]. Dodecanoyl-[acyl-carrier protein] + Malonyl-[acyl-carrier protein] <=> 3-Oxotetradecanoyl-[acp] + CO2 + Acyl-carrier protein (R04726, EC 2.3.1.179, 2.3.1.41). Catalysed by 3-oxoacyl-[acyl-carrier-protein] synthase I: fabB; 3-oxoacyl-[acyl-carrier-protein] synthase II: fabF.
Step 22: 3-Oxotetradecanoyl-[acp] <=> (3R)-3-Hydroxytetradecanoyl-[acyl-carrier protein]. (3R)-3-Hydroxytetradecanoyl-[acyl-carrier protein] + NADP+ <=> 3-Oxotetradecanoyl-[acp] + NADPH + H+ (R04566, EC 1.1.1.100). Catalysed by 3-oxoacyl-[acyl-carrier protein] reductase: fabG.
Step 23: (3R)-3-Hydroxytetradecanoyl-[acyl-carrier protein] <=> trans-Tetradec-2-enoyl-[acp]. (3R)-3-Hydroxytetradecanoyl-[acyl-carrier protein] <=> trans-Tetradec-2-enoyl-[acp] + H2O (R04568, EC 4.2.1.59). Catalysed by 3-hydroxyacyl-[acyl-carrier protein] dehydratase / trans-2-decenoyl-[acyl-carrier protein] isomerase: fabA; 3-hydroxyacyl-[acyl-carrier-protein] dehydratase: fabZ.
Step 24: trans-Tetradec-2-enoyl-[acp] <=> Tetradecanoyl-[acp]. Tetradecanoyl-[acp] + NAD+ <=> trans-Tetradec-2-enoyl-[acp] + NADH + H+ (R04966, EC 1.3.1.9). Catalysed by enoyl-[acyl-carrier protein] reductase I: fabI. Alternatively: Tetradecanoyl-[acp] + NADP+ <=> trans-Tetradec-2-enoyl-[acp] + NADPH + H+ (R04967, EC 1.3.1.10). Catalysed by enoyl-[acyl-carrier protein] reductase I: fabI.
Step 25: Tetradecanoyl-[acp] + Malonyl-[acyl-carrier protein] => 3-Oxohexadecanoyl-[acp]. Tetradecanoyl-[acp] + Malonyl-[acyl-carrier protein] <=> 3-Oxohexadecanoyl-[acp] + CO2 + Acyl-carrier protein (R04968, EC 2.3.1.179, 2.3.1.41). Catalysed by 3-oxoacyl-[acyl-carrier-protein] synthase I: fabB; 3-oxoacyl-[acyl-carrier-protein] synthase II: fabF.
Step 26: 3-Oxohexadecanoyl-[acp] <=> (3R)-3-Hydroxypalmitoyl-[acyl-carrier protein]. (3R)-3-Hydroxypalmitoyl-[acyl-carrier protein] + NADP+ <=> 3-Oxohexadecanoyl-[acp] + NADPH + H+ (R04543, EC 1.1.1.100). Catalysed by 3-oxoacyl-[acyl-carrier protein] reductase: fabG.
Step 27: (3R)-3-Hydroxypalmitoyl-[acyl-carrier protein] <=> trans-Hexadec-2-enoyl-[acp]. (3R)-3-Hydroxypalmitoyl-[acyl-carrier protein] <=> trans-Hexadec-2-enoyl-[acp] + H2O (R04544, EC 4.2.1.59). Catalysed by 3-hydroxyacyl-[acyl-carrier protein] dehydratase / trans-2-decenoyl-[acyl-carrier protein] isomerase: fabA; 3-hydroxyacyl-[acyl-carrier-protein] dehydratase: fabZ.
Step 28: trans-Hexadec-2-enoyl-[acp] <=> Hexadecanoyl-[acp]. Hexadecanoyl-[acp] + NAD+ <=> trans-Hexadec-2-enoyl-[acp] + NADH + H+ (R04969, EC 1.3.1.9). Catalysed by enoyl-[acyl-carrier protein] reductase I: fabI. Alternatively: Hexadecanoyl-[acp] + NADP+ <=> trans-Hexadec-2-enoyl-[acp] + NADPH + H+ (R04970, EC 1.3.1.10). Catalysed by enoyl-[acyl-carrier protein] reductase I: fabI.

[Fatty acid biosynthesis, initiation (module M00082, complete in this genome)]
Step 1: Acetyl-CoA <=> Malonyl-CoA. ATP + Acetyl-CoA + HCO3- <=> ADP + Orthophosphate + Malonyl-CoA (R00742, EC 6.4.1.2). Catalysed by acetyl-CoA carboxylase, biotin carboxylase subunit: accC (JW3224); acetyl-CoA carboxylase carboxyl transferase subunit alpha: accA (JW0180); acetyl-CoA carboxylase carboxyl transferase subunit beta: accD (JW2313); acetyl-CoA carboxylase biotin carboxyl carrier protein: accB (JW3223).
Step 2: Malonyl-CoA => Malonyl-[acyl-carrier protein]. Malonyl-CoA + Acyl-carrier protein <=> CoA + Malonyl-[acyl-carrier protein] (R01626, EC 2.3.1.39). Catalysed by [acyl-carrier-protein] S-malonyltransferase: fabD (JW1078).
Step 3: From the substrate of step 1: Acetyl-CoA => Acetyl-[acyl-carrier protein]. Reaction R01624. No gene is listed for this step.
Step 4: Acetyl-[acyl-carrier protein] + Malonyl-[acyl-carrier protein] => Acetoacetyl-[acp]. Reaction R04355 (fabB, fabF), as in step 1 of module M00083.
Alternative to steps 3-4: Acetyl-CoA + Malonyl-[acyl-carrier protein] => Acetoacetyl-[acp]. Acetyl-CoA + Malonyl-[acyl-carrier protein] <=> Acetoacetyl-[acp] + CoA + CO2 (R10707, EC 2.3.1.180). Catalysed by 3-oxoacyl-[acyl-carrier-protein] synthase III: fabH (JW1077).

[Further reactions]
Hexadecanoic acid => Palmitoyl-CoA. ATP + Hexadecanoic acid + CoA <=> AMP + Palmitoyl-CoA + Diphosphate (R01280, EC 6.2.1.3). Catalysed by long-chain-fatty-acid---CoA ligase: fadD (JW1794).
Acyl-[acyl-carrier protein] + Malonyl-[acyl-carrier protein] => 3-Oxoacyl-[acyl-carrier protein]. Acyl-[acyl-carrier protein] + Malonyl-[acyl-carrier protein] <=> 3-Oxoacyl-[acyl-carrier protein] + CO2 + Acyl-carrier protein (R02768, EC 2.3.1.179, 2.3.1.41). Catalysed by 3-oxoacyl-[acyl-carrier-protein] synthase I: fabB; 3-oxoacyl-[acyl-carrier-protein] synthase II: fabF.
3-Oxoacyl-[acyl-carrier protein] <=> (3R)-3-Hydroxyacyl-[acyl-carrier protein]. (3R)-3-Hydroxyacyl-[acyl-carrier protein] + NADP+ <=> 3-Oxoacyl-[acyl-carrier protein] + NADPH + H+ (R02767, EC 1.1.1.100). Catalysed by 3-oxoacyl-[acyl-carrier protein] reductase: fabG.
(3R)-3-Hydroxyacyl-[acyl-carrier protein] <=> trans-2,3-Dehydroacyl-[acyl-carrier protein]. (3R)-3-Hydroxyacyl-[acyl-carrier protein] <=> trans-2,3-Dehydroacyl-[acyl-carrier protein] + H2O (R10208, EC 4.2.1.59). Catalysed by 3-hydroxyacyl-[acyl-carrier protein] dehydratase / trans-2-decenoyl-[acyl-carrier protein] isomerase: fabA; 3-hydroxyacyl-[acyl-carrier-protein] dehydratase: fabZ.
trans-2,3-Dehydroacyl-[acyl-carrier protein] <=> Acyl-[acyl-carrier protein]. Acyl-[acyl-carrier protein] + NAD+ <=> trans-2,3-Dehydroacyl-[acyl-carrier protein] + NADH + H+ (R01403, EC 1.3.1.9). Catalysed by enoyl-[acyl-carrier protein] reductase I: fabI.
trans-2,3-Dehydroacyl-[acyl-carrier protein] <=> Acyl-[acyl-carrier protein]. Acyl-[acyl-carrier protein] + NADP+ <=> trans-2,3-Dehydroacyl-[acyl-carrier protein] + NADPH + H+ (R01404, EC 1.3.1.10). Catalysed by enoyl-[acyl-carrier protein] reductase I: fabI.
Hexadecanoyl-[acp] + Malonyl-[acyl-carrier protein] => 3-Oxostearoyl-[acp]. Hexadecanoyl-[acp] + Malonyl-[acyl-carrier protein] <=> 3-Oxostearoyl-[acp] + Acyl-carrier protein + CO2 (R07762, EC 2.3.1.179, 2.3.1.41). Catalysed by 3-oxoacyl-[acyl-carrier-protein] synthase I: fabB; 3-oxoacyl-[acyl-carrier-protein] synthase II: fabF.
3-Oxostearoyl-[acp] <=> (3R)-3-Hydroxyoctadecanoyl-[acyl-carrier protein]. 3-Oxostearoyl-[acp] + NADPH + H+ <=> (3R)-3-Hydroxyoctadecanoyl-[acyl-carrier protein] + NADP+ (R07763, EC 1.1.1.100). Catalysed by 3-oxoacyl-[acyl-carrier protein] reductase: fabG.
(3R)-3-Hydroxyoctadecanoyl-[acyl-carrier protein] <=> (2E)-Octadecenoyl-[acp]. (3R)-3-Hydroxyoctadecanoyl-[acyl-carrier protein] <=> (2E)-Octadecenoyl-[acp] + H2O (R07764, EC 2.3.1.-, 4.2.1.-). Catalysed by 3-hydroxyacyl-[acyl-carrier-protein] dehydratase: fabZ.
(2E)-Octadecenoyl-[acp] <=> Octadecanoyl-[acyl-carrier protein]. (2E)-Octadecenoyl-[acp] + NADH + H+ <=> Octadecanoyl-[acyl-carrier protein] + NAD+ (R07765, EC 1.3.1.9). Catalysed by enoyl-[acyl-carrier protein] reductase I: fabI.
trans-Dec-2-enoyl-[acp] <=> cis-Dec-3-enoyl-[acp] (R07639, EC 5.3.3.14). Catalysed by 3-hydroxyacyl-[acyl-carrier protein] dehydratase / trans-2-decenoyl-[acyl-carrier protein] isomerase: fabA.
Long-chain fatty acid => Long-chain acyl-CoA. ATP + Long-chain fatty acid + CoA <=> AMP + Diphosphate + Long-chain acyl-CoA (R00390, EC 6.2.1.3). Catalysed by long-chain-fatty-acid---CoA ligase: fadD.

[Compounds on the reference map, across all species]
Acetyl-CoA; Malonyl-CoA; Palmitoyl-CoA; Acyl-[acyl-carrier protein]; Acyl-carrier protein; Hexadecanoic acid; Malonate; Long-chain fatty acid; 3-Oxoacyl-[acyl-carrier protein]; trans-2,3-Dehydroacyl-[acyl-carrier protein]; (9Z)-Octadecenoic acid; Oleoyl-[acyl-carrier protein]; Malonyl-[acyl-carrier protein]; (3R)-3-Hydroxyacyl-[acyl-carrier protein]; Octadecanoic acid; Decanoic acid; Dodecanoic acid; Long-chain acyl-CoA; Acetyl-[acyl-carrier protein]; Octadecanoyl-[acyl-carrier protein]; cis-Dec-3-enoyl-[acp]; But-2-enoyl-[acyl-carrier protein]; (3R)-3-Hydroxybutanoyl-[acyl-carrier protein]; (3R)-3-Hydroxydecanoyl-[acyl-carrier protein]; (3R)-3-Hydroxyoctanoyl-[acyl-carrier protein]; (3R)-3-Hydroxypalmitoyl-[acyl-carrier protein]; (3R)-3-Hydroxytetradecanoyl-[acyl-carrier protein]; Dodecanoyl-[acyl-carrier protein]; Acetoacetyl-[acp]; Butyryl-[acp]; 3-Oxohexanoyl-[acp]; (3R)-3-Hydroxyhexanoyl-[acyl-carrier protein]; trans-Hex-2-enoyl-[acp]; Hexanoyl-[acp]; 3-Oxooctanoyl-[acp]; trans-Oct-2-enoyl-[acp]; Octanoyl-[acp]; 3-Oxodecanoyl-[acp]; trans-Dec-2-enoyl-[acp]; Decanoyl-[acp]; 3-Oxododecanoyl-[acp]; (3R)-3-Hydroxydodecanoyl-[acyl-carrier protein]; trans-Dodec-2-enoyl-[acp]; 3-Oxotetradecanoyl-[acp]; trans-Tetradec-2-enoyl-[acp]; Tetradecanoyl-[acp]; 3-Oxohexadecanoyl-[acp]; trans-Hexadec-2-enoyl-[acp]; Hexadecanoyl-[acp]; Octanoic acid; Tetradecanoic acid; (9Z)-Hexadecenoic acid; 3-Oxostearoyl-[acp]; (3R)-3-Hydroxyoctadecanoyl-[acyl-carrier protein]; (2E)-Octadecenoyl-[acp]; Hexadecenoyl-[acyl-carrier protein]; Long-chain acyl-[acyl-carrier protein]; n-7 Unsaturated acyl-[acyl-carrier protein]

[Modules complete in this genome]
beta-Oxidation, acyl-CoA synthesis (M00086)
Fatty acid biosynthesis, initiation (M00082)
Fatty acid biosynthesis, elongation (M00083)

[Related pathways]
Citrate cycle (TCA cycle); Fatty acid degradation; Mycolic acid biosynthesis; beta-Alanine metabolism; Glycerolipid metabolism; Glycerophospholipid metabolism; Pyruvate metabolism; Lipoic acid metabolism
